Cardiolipin Biosynthesis CL(16:0/22:5(4Z,7Z,10Z,13Z,16Z)/18:4(6Z,9Z,12Z,15Z)/22:5(4Z,7Z,10Z,13Z,16Z)) (SMP0207902)

Organism: Homo sapiens
Category: Metabolic

Description
Cardiolipin (CL) is an important component of the inner mitochondrial membrane where it constitutes about 20% of the total lipid composition. It is essential for the optimal function of numerous enzymes that are involved in mitochondrial energy metabolism (Wikipedia). Cardiolipin biosynthesis occurs mainly in the mitochondria, but there also exists an alternative synthesis route for CDP-diacylglycerol that takes place in the endoplasmic reticulum. This second route may supplement this pathway. All membrane-localized enzymes are coloured dark green in the image. First, dihydroxyacetone phosphate (or glycerone phosphate) from glycolysis is used by the cytosolic enzyme glycerol-3-phosphate dehydrogenase [NAD(+)] to synthesize sn-glycerol 3-phosphate. Second, the mitochondrial outer membrane enzyme glycerol-3-phosphate acyltransferase esterifies an acyl-group to the sn-1 position of sn-glycerol 3-phosphate to form 1-acyl-sn-glycerol 3-phosphate (lysophosphatidic acid or LPA). Third, the enzyme 1-acyl-sn-glycerol-3-phosphate acyltransferase converts LPA into phosphatidic acid (PA or 1,2-diacyl-sn-glycerol 3-phosphate) by esterifying an acyl-group to the sn-2 position of the glycerol backbone. PA is then transferred to the inner mitochondrial membrane to continue cardiolipin synthesis. Fourth, magnesium-dependent phosphatidate cytidylyltransferase catalyzes the conversion of PA into CDP-diacylglycerol. Fifth, CDP-diacylglycerol--glycerol-3-phosphate 3-phosphatidyltransferase synthesizes phosphatidylglycerophosphate (PGP). Sixth, phosphatidylglycerophosphatase and protein-tyrosine phosphatase dephosphorylates PGP to form phosphatidylglycerol (PG). Last, cardiolipin synthase catalyzes the synthesis of cardiolipin by transferring a phosphatidyl group from a second CDP-diacylglycerol to PG. It requires a divalent metal cation cofactor.

Reactions among these elements
1. Dihydroxyacetone phosphate + NADH => Glycerol 3-phosphate + NAD; enzyme: Glycerol-3-phosphate dehydrogenase [NAD(+)], cytoplasmic (GPD1)
2. LysoPA(16:0/0:0) + Osbondoyl-CoA => PA(16:0/22:5(4Z,7Z,10Z,13Z,16Z)) + Coenzyme A; enzyme: 1-Acyl-sn-glycerol-3-phosphate acyltransferase epsilon (AGPAT5)
3. Cytidine triphosphate + PA(16:0/22:5(4Z,7Z,10Z,13Z,16Z)) => Pyrophosphate + CDP-DG(16:0/22:5(4Z,7Z,10Z,13Z,16Z)); enzyme: Phosphatidate cytidylyltransferase 2 (CDS2)
4. CDP-DG(16:0/22:5(4Z,7Z,10Z,13Z,16Z)) + Glycerol 3-phosphate => PGP(16:0/22:5(4Z,7Z,10Z,13Z,16Z)) + Cytidine monophosphate; enzyme: CDP-diacylglycerol--glycerol-3-phosphate 3-phosphatidyltransferase, mitochondrial (PGS1)

Proteins
Glycerol-3-phosphate dehydrogenase [NAD(+)], cytoplasmic (GPD1, P21695); 1-Acyl-sn-glycerol-3-phosphate acyltransferase epsilon (AGPAT5, Q9NUQ2); Phosphatidate cytidylyltransferase 2 (CDS2, O95674); CDP-diacylglycerol--glycerol-3-phosphate 3-phosphatidyltransferase, mitochondrial (PGS1, Q32NB8); Phosphatidylglycerophosphatase and protein-tyrosine phosphatase 1 (PTPMT1, Q8WUK0); Cardiolipin synthase (CRLS1, Q9UJA2); Glycerol-3-phosphate acyltransferase

Genes in the diagram
GPAM

Metabolites
CDP-DG(16:0/22:5(4Z,7Z,10Z,13Z,16Z)); Coenzyme A; Cytidine monophosphate; Cytidine triphosphate; Dihydroxyacetone phosphate; Glycerol 3-phosphate; Hydrogen Ion; LysoPA(16:0/0:0); NAD; NADH; Osbondoyl-CoA; PA(16:0/22:5(4Z,7Z,10Z,13Z,16Z)); PG(16:0/16:0); PGP(16:0/22:5(4Z,7Z,10Z,13Z,16Z)); Phosphate; Pyrophosphate; Water

References
PMID 16678169, PMID 21173190, PMID 22409430, PMID 18238778, PMID 16460752, PMID 24549054, PMID 7772607, PMID 14702039, PMID 17974005